One subsystem of Methylobacterium_sp__Leaf92_SEED_model (roschlec/phdproject), a genome-scale metabolic model of Methylobacterium sp. Leaf92: 7 reactions and 4 genes.
The model file names no subsystems; reactions are grouped by the subsystem or pathway that their identifiers have in BiGG, VMH, KEGG or MetaCyc, so a group may be only a fragment of its pathway.

1. cis 2 Chloro 4 carboxymethylenebut 2 en 1 4 olide cis trans isomerase, EC 5.2.1.10
   cis-2-Chlorodienelactone ⇌ trans-2-Chlorodienelactone  (cytosol_0)
   Genes: fig|1736248.4.peg.1175

2. 2,4-dichlorophenol,NADPH:oxygen oxidoreductase(6-hydroxylating), EC 1.14.13.20
   NADPH + O2 + H+ + 2,4-Dichlorophenol ⇌ H2O + NADP + 3,5-Dichlorocatechol  (cytosol_0)
   Genes: fig|1736248.4.peg.2870

3. rxn04671, EC 1.14.12.-
   NADH + O2 + H+ + Chlorobenzene ⇌ NAD + 3-Chloro-cis-1,2-dihydroxycyclohexa-3,5-diene  (cytosol_0)
   Genes: fig|1736248.4.peg.1892

4. 4 chlorophenol NADPH oxygen oxidoreductase 6 hydroxylating, EC 1.14.13.-, 1.14.13.20, 1.14.13.7
   NADPH + O2 + H+ + p-Chlorophenol ⇌ H2O + NADP + 4-Chlorocatechol  (cytosol_0)
   Genes: fig|1736248.4.peg.2870

5. 3-chlorocatechol:oxygen 1,2-oxidoreductase (decyclizing), EC 1.13.11.39
   O2 + 3-Chlorocatechol ⇌ H+ + 3-Chloro-2-hydroxymuconic semialdehyde  (cytosol_0)
   Genes: fig|1736248.4.peg.1778

6. rxn04646, EC 1.14.12.-
   NADH + O2 + H+ + Trichlorobenzene A ⇌ NAD + 3,4,6-Trichloro-cis-1,2-dihydroxycyclohexa-3,5-diene  (cytosol_0)
   Genes: fig|1736248.4.peg.1892

7. rxn03729, EC 1.14.12.-
   NADH + O2 + H+ + p-Dichlorobenzene ⇌ NAD + 3,6-Dichloro-cis-1,2-dihydroxycyclohexa-3,5-diene  (cytosol_0)
   Genes: fig|1736248.4.peg.1892

Genes: fig|1736248.4.peg.1175, fig|1736248.4.peg.2870, fig|1736248.4.peg.1892, fig|1736248.4.peg.1778

Subsystem: Chlorocyclohexane and chlorobenzene degradation